arsenate detoxification I in an organism or community that the file does not name
Subsystem of Oscillatoria-nigro-viridis (paromita98/RECONSTRUCTION-OF-GENOME-SCALE-METABOLIC-MODEL), a genome-scale metabolic model of an organism or community that the file does not name. It holds 3 reactions and 20 genes.

- H2O + ATP => Phosphate + H+ + ADP in the cytosol. ATP phosphohydrolase (protein-secreting) (EC 7.1.2.2, 3.6.3.14), encoded by (NC_019729_1_1818653_1817271 and NC_019729_1_2133507_2134922) or NC_019729_1_2067097_2065625 or NC_019729_1_3530914_3530168 or NC_019729_1_3712547_3711777 or NC_019729_1_4109895_4111391 or NC_019729_1_4946256_4947989 or NC_019729_1_5231534_5232694 or NC_019729_1_5794789_5793719. KEGG R00086; MetaNetX MNXR96131.
- H2O [cytosol] + ATP [cytosol] + Phosphate [extracellular space] => 2 Phosphate [cytosol] + H+ [cytosol] + ADP [cytosol]. phosphate-transporting ATPase (EC 7.3.2.1, 3.6.3.27), encoded by NC_019729_1_3530914_3530168 or NC_019729_1_3712547_3711777 or NC_019729_1_5852130_5853125 or NC_019729_1_6264004_6262856. MetaNetX MNXR102870.
- H2O [cytosol] + ATP [cytosol] + fe3 [extracellular space] => Phosphate [cytosol] + H+ [cytosol] + ADP [cytosol] + fe3 [cytosol]. ATP phosphohydrolase (ferric-ion-transporting) (EC 3.6.3.30, 7.2.2.e), encoded by NC_019729_1_1052143_1053753 or NC_019729_1_1681745_1683106 or NC_019729_1_1693906_1694994 or NC_019729_1_2325090_2325635 or NC_019729_1_3265960_3268197 or NC_019729_1_4517445_4516327 or NC_019729_1_4845439_4844690 or NC_019729_1_4845569_4846585 or NC_019729_1_4946256_4947989 or NC_019729_1_5231534_5232694 or NC_019729_1_870793_869066. MetaNetX MNXR99525.

Genes: NC_019729_1_1818653_1817271, NC_019729_1_2133507_2134922, NC_019729_1_2067097_2065625, NC_019729_1_3530914_3530168, NC_019729_1_3712547_3711777, NC_019729_1_4109895_4111391, NC_019729_1_4946256_4947989, NC_019729_1_5231534_5232694, NC_019729_1_5794789_5793719, NC_019729_1_5852130_5853125, NC_019729_1_6264004_6262856, NC_019729_1_1052143_1053753, NC_019729_1_1681745_1683106, NC_019729_1_1693906_1694994, NC_019729_1_2325090_2325635, NC_019729_1_3265960_3268197, NC_019729_1_4517445_4516327, NC_019729_1_4845439_4844690, NC_019729_1_4845569_4846585, NC_019729_1_870793_869066